pichia (ISCB-Academy/ISCB-Academy-Tutorial-Community-Modelling): Terpenoid Backbone Synthesis
Organism: an organism or community that the file does not name
12 reactions and 11 genes.

reaction | equation | compartment | EC | gene rule | PMID
HMGCOAR: Hydroxymethylglutaryl CoA reductase | 2 Nicotinamide adenine dinucleotide phosphate + Coenzyme A + (R)-Mevalonate <-> 2 H+ + 2 Nicotinamide adenine dinucleotide phosphate - reduced + Hydroxymethylglutaryl-CoA | cytoplasm | 1.1.1.34 | PICST_72872 | -
MEVK1: Mevalonate kinase (atp) | ATP + (R)-Mevalonate -> H+ + ADP + (R)-5-Phosphomevalonate | cytoplasm | 2.7.1.36 | PICST_40742 | -
PMEVK: Phosphomevalonate kinase | ATP + (R)-5-Phosphomevalonate -> ADP + (R)-5-Diphosphomevalonate | cytoplasm | 2.7.4.2 | PICST_52257 | -
DPMVD: Diphosphomevalonate decarboxylase | ATP + (R)-5-Diphosphomevalonate -> CO2 + ADP + Phosphate + Isopentenyl diphosphate | cytoplasm | 4.1.1.33 | PICST_90752 | -
DMATT: Dimethylallyltranstransferase | Dimethylallyl diphosphate + Isopentenyl diphosphate -> Diphosphate + Geranyl diphosphate | cytoplasm | 2.5.1.1 | PICST_46658 or PICST_89338 | -
GRTT: Geranyltranstransferase | Isopentenyl diphosphate + Geranyl diphosphate -> Diphosphate + Farnesyl diphosphate | cytoplasm | 2.5.1.10 | PICST_46658 or PICST_89338 | -
FRTT: Farnesyltranstransferase | Isopentenyl diphosphate + Farnesyl diphosphate -> Diphosphate + Geranylgeranyl diphosphate | cytoplasm | 2.5.1.29 | PICST_46658 or (PICST_32799 and PICST_55783) | -
GGTT: Geranylgeranyltranstransferase | Isopentenyl diphosphate + Geranylgeranyl diphosphate -> Diphosphate + all-trans-Pentaprenyl diphosphate | cytoplasm | 2.5.1.- | PICST_29164 or PICST_41956 | -
IPDDI: Isopentenyl-diphosphate D-isomerase | Isopentenyl diphosphate <-> Dimethylallyl diphosphate | cytoplasm | 5.3.3.2 | PICST_68990 | -
MEVK2: Mevalonate kinase (ctp) | CTP + (R)-Mevalonate -> H+ + CDP + (R)-5-Phosphomevalonate | cytoplasm | 2.7.1.36 | PICST_40742 | -
MEVK3: Mevalonate kinase (gtp) | GTP + (R)-Mevalonate -> H+ + GDP + (R)-5-Phosphomevalonate | cytoplasm | 2.7.1.36 | PICST_40742 | -
MEVK4: Mevalonate kinase (utp) | UTP + (R)-Mevalonate -> H+ + UDP + (R)-5-Phosphomevalonate | cytoplasm | 2.7.1.36 | PICST_40742 | -

Genes: PICST_46658, PICST_89338, PICST_90752, PICST_32799, PICST_55783, PICST_29164, PICST_41956, PICST_72872, PICST_68990, PICST_40742, PICST_52257